E. coli iJR904 (bioasp/meneco-pp): Reactions with no subsystem
Organism: an organism or community that the file does not name
12 reactions.

reaction | equation | compartment | EC | gene rule | PMID
ALARi | ala-L => ala-D | cytosol | - | - | -
ALDD19x | H2O + NAD+ + Phenylacetaldehyde => 2 H+ + Phenylacetic acid + NADH | cytosol | - | - | -
AMANAPE | N-Acetyl-D-mannosamine 6-phosphate => N-Acetyl-D-glucosamine 6-phosphate | cytosol | - | - | -
DBTSr | ATP C10H12N5O13P3 + CO2 + 7,8-Diaminononanoate <=> ADP C10H12N5O10P2 + 3 H+ + Phosphate + Dethiobiotin | cytosol | - | - | -
IPDDIi | Isopentenyl diphosphate => Dimethylallyl diphosphate | cytosol | - | - | -
KARA1i | (S)-2-Acetolactate + H+ + NADPH => (R)-2,3-Dihydroxy-3-methylbutanoate + NADP+ | cytosol | - | - | -
KARA2i | (S)-2-Aceto-2-hydroxybutanoate + H+ + NADPH => NADP+ + (R)-2,3-Dihydroxy-3-methylpentanoate | cytosol | - | - | -
LCAD | H2O + lald-L + NAD+ <=> 2 H+ + lac-L + NADH | cytosol | - | - | -
NNAT | ATP C10H12N5O13P3 + H+ + Nicotinate D-ribonucleotide => Deamino-NAD+ + Diphosphate | cytosol | - | - | -
PRMICIi | 1-(5-Phosphoribosyl)-5-[(5-phosphoribosylamino)methylideneamino]imidazole-4-carboxamide => 5-[(5-phospho-1-deoxyribulos-1-ylamino)methylideneamino]-1-(5-phosphoribosyl)imidazole-4-carboxamide | cytosol | - | - | -
UAG2Ei | UDP-N-acetyl-D-glucosamine => UDP-N-acetyl-D-mannosamine | cytosol | - | - | -
VPAMT | 3-Methyl-2-oxobutanoate + ala-L => Pyruvate + val-L | cytosol | - | - | -